S. aureus iSB619 (zakandrewking/Theseus): Pyruvate Metabolism
Organism: Staphylococcus aureus subsp. aureus N315
11 reactions and 20 genes.

reaction | equation | compartment | EC | gene rule | PMID
acetaldehyde dehydrogenase (acetylating) | Acetaldehyde + Coenzyme A + Nicotinamide adenine dinucleotide -> Acetyl-CoA + H+ + Nicotinamide adenine dinucleotide - reduced | cytosol | 1.2.1.10 | SA0143 | -
acetyl-CoA carboxylase | Acetyl-CoA + ATP + Bicarbonate -> ADP + H+ + Malonyl-CoA + Phosphate | cytosol | 6.4.1.2 | (SA1434 or SA1357) and (SA1523) and (SA1522) and (SA1358 or SA1435) | -
_2-isopropylmalate synthase | 3-Methyl-2-oxobutanoate + Acetyl-CoA + H2O -> 3-Carboxy-3-hydroxy-4-methylpentanoate + Coenzyme A + H+ | cytosol | 4.1.3.12 | SA1862 or SA0837 | -
pyruvate formate lyase | Coenzyme A + Pyruvate <-> Acetyl-CoA + Formate | cytosol | - | SA0218 | -
phosphotransacetylase | Acetyl-CoA + Phosphate <-> Acetyl phosphate + Coenzyme A | cytosol | 2.3.1.8 | SA0545 | -
acetate kinase | Acetate + ATP <-> Acetyl phosphate + ADP | cytosol | 2.7.2.1 | SA1533 | -
aldehyde dehydrogenase (acetaldehyde, NAD) | Acetaldehyde + H2O + Nicotinamide adenine dinucleotide -> Acetate + 2 H+ + Nicotinamide adenine dinucleotide - reduced | cytosol | 1.2.1.3 | (SA0162) and (SA1736) | -
acetyl-CoA synthetase | Acetate + ATP + Coenzyme A -> Acetyl-CoA + AMP + Diphosphate | cytosol | 6.2.1.1 | (SA2402) and (SA1554) | -
D-lactate dehydrogenase | D-Lactate + Nicotinamide adenine dinucleotide <-> H+ + Nicotinamide adenine dinucleotide - reduced + Pyruvate | cytosol | 1.1.1.28 | (SA2312) or (SA2346) | -
Pyruvate Oxidase (2) | H+ + H2O + 1.5 O2 + Phosphate + Pyruvate -> Acetyl phosphate + CO2 + 2 Hydrogen peroxide | cytosol | 1.2.3.3 | SA2327 | -
malic enzyme | L-Malate + Nicotinamide adenine dinucleotide -> CO2 + Nicotinamide adenine dinucleotide - reduced + Pyruvate | cytosol | 1.1.1.38, 1.1.1.39 | SA1524 | -

Genes: SA0143, SA1434, SA1357, SA1523, SA1522, SA1358, SA1435, SA1533, SA2402, SA1554, SA0162, SA1736, SA1862, SA0837, SA2312, SA2346, SA1524, SA0218, SA2327, SA0545